superpathway of chorismate metabolism in Phocaeicola plebeius CAG:211
Subsystem of 1263052.0 (lanl/friendlyNets), a genome-scale metabolic model of Phocaeicola plebeius CAG:211. It holds 4 reactions and 3 genes.
The model file names no subsystems; reactions are grouped by the subsystem or pathway that their identifiers have in BiGG, VMH, KEGG or MetaCyc, so a group may be only a fragment of its pathway.

reaction | equation | compartment | EC | gene rule | PMID
rxn08333_c0: 1,4-dihydroxy-2-naphthoate octaprenyltransferase | 1-4-Dihydroxy-2-naphthoate + Farnesylfarnesylgeraniol -> 2-Demethylmenaquinol 8 + CO2 + PPi | cytosol | 2.5.1.74 | CCZ87689.1 | -
rxn08130_c0: S-adenosylmethione:2-demthylmenaquinole methyltransferase (menaquinone 8) | S-Adenosyl-L-methionine + 2-Demethylmenaquinol 8 <-> S-Adenosyl-homocysteine + H+ + Menaquinol 8 | cytosol | 2.1.1.163 | CCZ88257.1 | -
rxn00299_c0: GTP 7,8-8,9-dihydrolase | H2O + GTP -> Formate + H+ + 7,8-Dihydroneopterin 3'-triphosphate | cytosol | 3.5.4.16 | CCZ88112.1 | -
rxn40674_c0: 5-demethylubiquinone-8 methyltransferase | S-Adenosyl-L-methionine + 2-Octaprenyl-3-methyl-5-hydroxy-6-methoxy-1,4-benzoquinone -> S-Adenosyl-homocysteine + H+ + Ubiquinol-8 | cytosol | 2.1.1.64 | - | -